One subsystem of Model Exported from COBRA Toolbox (hongzhonglu/yeast_GEM_multi_omics_analysis), a genome-scale metabolic model of Saccharomyces cerevisiae S288C: 61 reactions and 36 genes.

1. adenosine monophosphate deaminase
   AMP + H+ + H2O → ammonium + IMP  (cytoplasm)
   Genes: AMD1 [YML035C]

2. adenylosuccinate synthase
   GTP + IMP + L-aspartate → adenylo-succinate + GDP + 2 H+ + phosphate  (cytoplasm)
   Genes: ADE12 [YNL220W]

3. adenylosuccinate lyase
   adenylo-succinate ⇌ AMP + fumarate  (cytoplasm)
   Genes: ADE13 [YLR359W]

4. IMP dehydrogenase
   H2O + IMP + NAD → H+ + NADH + xanthosine-5-phosphate  (cytoplasm)
   Genes: IMD2 [YHR216W] or IMD3 [YLR432W] or IMD4 [YML056C]

5. GMP synthase
   ATP + H2O + L-glutamine + xanthosine-5-phosphate → AMP + diphosphate + GMP + 2 H+ + L-glutamate  (cytoplasm)
   Genes: GUA1 [YMR217W]

6. guanylate kinase
   ATP + GMP → ADP + GDP  (cytoplasm)
   Genes: GUK1 [YDR454C]

7. guanylate kinase (GMP:dATP)
   dATP + GMP ⇌ dADP + GDP  (cytoplasm)
   Genes: GUK1 [YDR454C]

8. nucleoside diphosphate kinase
   ATP + dADP → ADP + dATP  (cytoplasm)
   Genes: YNK1 [YKL067W]

9. dATP deamination
   dATP + H+ + H2O → ammonium + dITP  (cytoplasm)

10. nucleoside diphosphate kinase
   ATP + dIDP ⇌ ADP + dITP  (cytoplasm)
   Genes: YNK1 [YKL067W]

11. Endopolyphosphatase (EC 3.6.1.10) (Deoxyadenosine triphosphate phosphohydrolase) (dATP phosphohydrolase) (EC 3.6.1.-) (Exopolyphosphatase) (EC 3.6.1.11) (Phosphate metabolism protein 5)
   dATP + H2O → dADP + H+ + phosphate  (cytoplasm)
   Genes: PPN1 [YDR452W]
   Note: added after new annotation (PR #142)

12. dADP deamination
   dADP + H+ + H2O → ammonium + dIDP  (cytoplasm)

13. deoxyadenylate kinase
   ATP + dAMP ⇌ ADP + dADP  (cytoplasm)
   Genes: FAP7 [YDL166C]

14. 5'-nucleotidase (XMP)
   H2O + xanthosine-5-phosphate → phosphate + xanthosine  (cytoplasm)

15. inosine monophosphate cyclohydrolase
   phosphoribosyl-formamido-carboxamide ⇌ H2O + IMP  (cytoplasm)
   Genes: ADE16 [YLR028C] or ADE17 [YMR120C]

16. adenylate kinase
   AMP + ATP → 2 ADP  (cytoplasm)
   Genes: FAP7 [YDL166C] or ADK1 [YDR226W]

17. ATP adenylyltransferase
   ADP + ATP + H+ → P(1),P(4)-bis(5'-adenosyl) tetraphosphate + phosphate  (cytoplasm)
   Genes: APA2 [YDR530C]

18. nucleoside diphosphate kinase
   ATP + GDP → ADP + GTP  (cytoplasm)
   Genes: YNK1 [YKL067W]

19. nucleoside-diphosphatase (GDP), Golgi
   GDP + H2O → GMP + H+ + phosphate  (cytoplasm)
   Genes: GDA1 [YEL042W]

20. phosphoribosylpyrophosphate amidotransferase
   H2O + L-glutamine + PRPP → 5-phosphoribosylamine + diphosphate + L-glutamate  (cytoplasm)
   Genes: ADE4 [YMR300C]

21. phosphoribosylglycinamidine synthetase
   5-phosphoribosylamine + ATP + L-glycine → 5-phospho-ribosyl-glycineamide + ADP + H+ + phosphate  (cytoplasm)
   Genes: ADE57 [YGL234W]

22. glycinamide ribotide transformylase
   10-formyl-THF + 5-phospho-ribosyl-glycineamide → 5'-phosphoribosyl-N-formylglycineamide + H+ + THF  (cytoplasm)
   Genes: ADE8 [YDR408C]

23. 5'-phosphoribosylformyl glycinamidine synthetase
   5'-phosphoribosyl-N-formylglycineamide + ATP + H2O + L-glutamine → 5'-phosphoribosyl-N-formylglycineamidine + ADP + H+ + L-glutamate + phosphate  (cytoplasm)
   Genes: ADE6 [YGR061C]

24. phopshoribosylaminoimidazole synthetase
   5'-phosphoribosyl-N-formylglycineamidine + ATP → 5'-phosphoribosyl-5-aminoimidazole + ADP + H+ + phosphate  (cytoplasm)
   Genes: ADE57 [YGL234W]
   Note: MetaNetX ID curated (PR #220) | alternative MetaNetX ID MNXR108734 (PR #220) | model.S(601,678) curated (PR #222)

25. phosphoribosylaminoimidazole-carboxylase
   5'-phosphoribosyl-5-aminoimidazole + carbon dioxide → H+ + phosphoribosyl-carboxy-aminoimidazole  (cytoplasm)
   Genes: ADE2 [YOR128C]
   Note: alternative MetaNetX ID MNXR136160 (PR #220) | KEGG ID curated (PR #220) | alternative KEGG ID "R07404, R7405" (PR #220) | model.S(288,700) curated (PR #222) | model.S(324,700) curated (PR #222) | model.S(610,700) curated (PR #222) | model.S(1035,700) curated (PR #222)

26. phosphoribosyl amino imidazolesuccinocarbozamide synthetase
   ATP + L-aspartate + phosphoribosyl-carboxy-aminoimidazole → 5'-phosphoribosyl-4-(N-succinocarboxamide)-5-aminoimidazole + ADP + 2 H+ + phosphate  (cytoplasm)
   Genes: ADE1 [YAR015W]
   Note: model.S(601,697) curated (PR #222)

27. adenylosuccinate lyase (AICAR)
   5'-phosphoribosyl-4-(N-succinocarboxamide)-5-aminoimidazole → AICAR + fumarate  (cytoplasm)
   Genes: ADE13 [YLR359W]

28. phosphoribosylaminoimidazolecarboxamide formyltransferase
   10-formyl-THF + AICAR ⇌ phosphoribosyl-formamido-carboxamide + THF  (cytoplasm)
   Genes: ADE16 [YLR028C] or ADE17 [YMR120C]

29. guanosine phosphorylase
   guanosine + phosphate ⇌ alpha-D-ribose 1-phosphate(2-) + guanine  (cytoplasm)
   Genes: PNP1 [YLR209C]

30. inosine phosphorylase
   inosine + phosphate ⇌ alpha-D-ribose 1-phosphate(2-) + hypoxanthine  (cytoplasm)
   Genes: PNP1 [YLR209C]

31. guanosine phosphorylase
   guanosine + phosphate ⇌ alpha-D-ribose 1-phosphate(2-) + guanine  (cytoplasm)
   Genes: PNP1 [YLR209C]

32. adenosine phosphorylase
   adenosine + phosphate ⇌ adenine + alpha-D-ribose 1-phosphate(2-)  (cytoplasm)
   Genes: PNP1 [YLR209C]
   Note: New rxns from databases curation (PR #304)

33. guanine deaminase
   guanine + H+ + H2O → 9H-xanthine + ammonium  (cytoplasm)
   Genes: GUD1 [YDL238C]

34. deoxyguanosine phosphorylase
   2'-deoxyguanosine + phosphate ⇌ guanine + 2-deoxy-D-ribose 1-phosphate  (cytoplasm)
   Genes: PNP1 [YLR209C]
   Note: New rxns from databases curation (PR #304)

35. ribonucleoside-triphosphate reductase (ATP)
   ATP + H+ + TRX1 → dATP + H2O + TRX1 disulphide  (cytoplasm)
   Genes: TRX2 [YGR209C]
   Note: alternative MetaNetX ID MNXR137376 (PR #220) | model.S(601,741) curated (PR #222)

36. ribonucleoside-triphosphate reductase (GTP)
   GTP + H+ + TRX1 → dGTP + H2O + TRX1 disulphide  (cytoplasm)
   Genes: TRX2 [YGR209C]
   Note: alternative MetaNetX ID MNXR137377 (PR #220) | model.S(601,743) curated (PR #222)

37. nucleoside-triphosphatase (dGTP)
   dGTP + H2O → dGDP + H+ + phosphate  (cytoplasm)

38. deoxyguanylate kinase (dGMP:ATP)
   ATP + dGMP ⇌ ADP + dGDP  (cytoplasm)
   Genes: GUK1 [YDR454C]

39. nucleoside diphosphate kinase
   ATP + dGDP → ADP + dGTP  (cytoplasm)
   Genes: YNK1 [YKL067W]

40. nucleoside-diphosphatase (dGDP)
   dGDP + H2O → dGMP + H+ + phosphate  (cytoplasm)

41. 5'-nucleotidase (dGMP)
   dGMP + H2O → 2'-deoxyguanosine + phosphate  (cytoplasm)
   Genes: YGK1 [YGL101W] or YBR242W

42. ribonucleotide reductase
   ADP + H+ + TRX1 → dADP + H2O + TRX1 disulphide  (cytoplasm)
   Genes: RNR1 [YER070W] or RNR4 [YGR180C] or RNR3 [YIL066C] or RNR2 [YJL026W]
   Note: alternative MetaNetX ID MNXR137337 (PR #220) | model.S(601,745) curated (PR #222)

43. ribonucleotide reductase
   ADP + H+ + TRX1 → dADP + H2O + TRX1 disulphide  (cytoplasm)
   Genes: RNR1 [YER070W] or RNR4 [YGR180C] or RNR3 [YIL066C] or RNR2 [YJL026W]
   Note: alternative MetaNetX ID MNXR137337 (PR #220) | model.S(607,746) curated (PR #222)

44. ribonucleotide reductase
   GDP + H+ + TRX1 → dGDP + H2O + TRX1 disulphide  (cytoplasm)
   Genes: RNR1 [YER070W] or RNR4 [YGR180C] or RNR3 [YIL066C] or RNR2 [YJL026W]
   Note: alternative MetaNetX ID MNXR137338 (PR #220) | model.S(601,749) curated (PR #222)

45. ribonucleotide reductase
   GDP + H+ + TRX1 → dGDP + H2O + TRX1 disulphide  (cytoplasm)
   Genes: RNR1 [YER070W] or RNR4 [YGR180C] or RNR3 [YIL066C] or RNR2 [YJL026W]
   Note: alternative MetaNetX ID MNXR137338 (PR #220) | model.S(607,750) curated (PR #222)

46. 5'-nucleotidase (AMP)
   AMP + H2O → adenosine + phosphate  (cytoplasm)

47. adenosine kinase
   adenosine + ATP → ADP + AMP + H+  (cytoplasm)
   Genes: ADO1 [YJR105W]

48. 5'-nucleotidase (dAMP)
   dAMP + H2O → 2'-deoxyadenosine + phosphate  (cytoplasm)
   Genes: YGK1 [YGL101W] or YBR242W

49. ATP deamination
   ATP + H+ + H2O → ammonium + ITP  (cytoplasm)

50. ADP deamination
   ADP + H+ + H2O → ammonium + IDP  (cytoplasm)

51. nucleoside diphosphate kinase
   ATP + IDP → ADP + ITP  (cytoplasm)
   Genes: YNK1 [YKL067W]

52. insosine kinase
   ATP + inosine → ADP + H+ + IMP  (cytoplasm)

53. ADP-ribose 1''-phosphate phosphatase (EC 3.1.3.84) (EC 3.2.2.-) ([Protein ADP-ribosylglutamate] hydrolase)
   H2O + ADP-D-ribose 1''-phosphate ⇌ phosphate + ADP-ribose  (cytoplasm)
   Genes: POA1 [YBR022W] or PDL32 [YMR087W]
   Note: added after new annotation (PR #142)

54. ADP-ribose pyrophosphatase (EC 3.6.1.13) (ADP-ribose diphosphatase) (ADP-ribose phosphohydrolase) (Adenosine diphosphoribose pyrophosphatase) (ADPR-PPase)
   H2O + ADP-ribose ⇌ AMP + 2 H+ + D-ribofuranose 5-phosphate  (cytoplasm)
   Genes: YSA1 [YBR111C]
   Note: added after new annotation (PR #142)

55. Polyphosphate phosphohydrolase
   H2O + polyphosphate ⇌ H+ + 2 phosphate  (cytoplasm)
   Genes: PPX1 [YHR201C] or PPN1 [YDR452W]
   Note: added after new annotation (PR #142)

56. alkaline phosphatase
   H2O + guanosine 2'-monophosphate → guanosine + phosphate  (cytoplasm)

57. guanosine kinase
   ATP + guanosine → ADP + GMP + H+  (cytoplasm)

58. Guanosine 3'-phosphate phosphohydrolase
   H2O + 3'-GMP → guanosine + phosphate  (cytoplasm)

59. adenosine 3'-phosphate phosphohydrolase
   H2O + 3'-AMP → adenosine + phosphate  (cytoplasm)

60. Triphosphate phosphohydrolase
   H2O + triphosphate → diphosphate + phosphate  (cytoplasm)
   Genes: PPX1 [YHR201C] or PPN1 [YDR452W]

61. alkaline phosphatase
   adenosine 2'-phosphate + H2O → adenosine + phosphate  (cytoplasm)

Subsystem: Purine metabolism